Butirosin and neomycin biosynthesis in Arthrobacter arilaitensis (strain DSM 16368 / CIP 108037 / JCM 13566 / Re117)
Subsystem of Path2Models BMID000000141900, a genome-scale metabolic model of Arthrobacter arilaitensis (strain DSM 16368 / CIP 108037 / JCM 13566 / Re117). It holds 2 reactions and 6 genes.
The model assigns no subsystems; reactions are grouped by the KEGG pathway of their KEGG reaction, so a group may be only a fragment of its pathway. Arrows are two-way because the pipeline did not curate directions.

1. FMNH2:NADP+ oxidoreductase (MNXR55424_i), EC 1.5.1.-, 1.5.1.29, 1.5.1.38, 1.5.1.39
   2 H(+) + flavin mononucleotide + NADPH <=> FMNH2 + NADP(+)  (intracellular)
   Genes: AARI_RS03590 [AARI_06150] or MetaCyc_GI6T_671_MONOMER or MetaCyc_GI6T_1081_MONOMER or MetaCyc_GI6T_2936_MONOMER or MetaCyc_GI6T_3233_MONOMER or MetaCyc_GI6T_3236_MONOMER

2. FMNH2:NAD+ oxidoreductase (MNXR55427_i), EC 1.5.1.-, 1.5.1.29, 1.5.1.39, 1.5.1.41, 1.5.1.42
   2 H(+) + NADH(2-) + flavin mononucleotide <=> FMNH2 + NAD(+)  (intracellular)
   Genes: AARI_RS03590 [AARI_06150]